Path2Models BMID000000141964: Indole alkaloid biosynthesis
Organism: Cyanothece sp. (strain PCC 8802)
1 reaction and 2 genes.
The model assigns no subsystems; reactions are grouped by the KEGG pathway of their KEGG reaction, so a group may be only a fragment of its pathway. Arrows are two-way because the pipeline did not curate directions.

- H(+) + L-tryptophan zwitterion <=> CO(2) + tryptaminium in the intracellular. L-Tryptophan decarboxy-lyase (EC 4.1.1.28), encoded by Cyan8802_0909 or MetaCyc_GJC3_914_MONOMER.

Genes: Cyan8802_0909, MetaCyc_GJC3_914_MONOMER